AGORA 1.03 Staphylococcus equorum subsp. equorum Mu2: Unassigned
Organism: Staphylococcus equorum subsp. equorum Mu2
7 reactions and 10 genes.

reaction | equation | compartment | EC | gene rule | PMID
Oxaloacetate Decarboxylase | proton + Oxaloacetate -> carbon dioxide + pyruvate | cytosol | 1.1.1.38, 1.1.1.40, 4.1.1.3 | g.24945.CDS.1086 | -
Propanoate:CoA ligase (AMP-forming) irreversible | ATP + proton + propionate -> Propinol adenylate + Diphosphate | cytosol | - | g.24945.CDS.410 or g.24945.CDS.2140 | -
Propinol Adenylate:Coa Ligase (AMP-Forming) Ec:6.2.1.17 Ec:6.2.1.1 | Propinol adenylate + Coenzyme A <-> AMP + proton + Propanoyl-CoA | cytosol | - | g.24945.CDS.410 or g.24945.CDS.2140 | -
D-Glyceraldehyde:NAD+ Oxidoreductase Ec:1.2.1.3 | D-Glyceraldehyde + Water + Nicotinamide adenine dinucleotide <-> D-glycerate + 2 proton + Nicotinamide adenine dinucleotide - reduced | cytosol | - | g.24945.CDS.525 or g.24945.CDS.643 or g.24945.CDS.222 | -
ATP:(R)-Glycerate 3-Phosphotransferase Ec:2.7.1.31 | ATP + D-glycerate -> 3-Phospho-D-glycerate + ADP + proton | cytosol | - | g.24945.CDS.832 or g.24945.CDS.312 or g.24945.CDS.1745 | -
Isocitrate:NADP+ Oxidoreductase (Decarboxylating) Ec:1.1.1.42 | Isocitrate + Nicotinamide adenine dinucleotide phosphate <-> oxalatosuccinate(3-) + proton + Nicotinamide adenine dinucleotide phosphate - reduced | cytosol | 1.1.1.42 | g.24945.CDS.2864 | -
Oxalosuccinate:NADP+ Oxidoreductase (Decarboxylating) Ec:1.1.1.42 | oxalatosuccinate(3-) + proton -> 2-Oxoglutarate + carbon dioxide | cytosol | 1.1.1.42 | g.24945.CDS.2864 | -